Ascorbate and aldarate metabolism in Arthrospira platensis (strain NIES-39 / IAM M-135)
Subsystem of Path2Models BMID000000142389, a genome-scale metabolic model of Arthrospira platensis (strain NIES-39 / IAM M-135). It holds 1 reaction and 1 gene.
The model assigns no subsystems; reactions are grouped by the KEGG pathway of their KEGG reaction, so a group may be only a fragment of its pathway. Arrows are two-way because the pipeline did not curate directions.

1. UDP-glucose:NAD+ 6-oxidoreductase, EC 1.1.1.22
   H2O + UDP-D-glucose(2-) + 2 NAD(+) ⇌ 3 H(+) + 2 NADH(2-) + UDP-alpha-D-glucuronate(3-)  (intracellular)
   Genes: NIES39_O01630